One subsystem of AGORA2 Streptococcus sanguinis SK355, a genome-scale metabolic model of Streptococcus sanguinis SK355, version 2.01: 26 reactions and 19 genes.

reaction | equation | compartment | EC | gene rule | PMID
dihydroxy-acid dehydratase (2,3-dihydroxy-3-methylbutanoate) | (R)-2,3-Dihydroxy-3-methylbutanoate → 3-methyl-2-oxobutanoate + H2O | cytosol | 4.2.1.9 | 888816.3.455.peg | -
3-methyl-2-oxobutanoate synthase | 3-Carboxy-3-hydroxy-4-methylpentanoate + CoA + H+ ⇌ 3-methyl-2-oxobutanoate + Acetyl-CoA + H2O | cytosol | 2.3.3.13, 4.1.3.12 | 888816.3.1496.peg | -
Valine Transaminase | 2-Oxoglutarate + L-valine ⇌ 3-methyl-2-oxobutanoate + L-glutamate | cytosol | 2.6.1.42, 2.6.1.6 | 888816.3.1726_18.peg | -
Isoleucine Transaminase | 2-Oxoglutarate + L-isoleucine ⇌ 3-methyl-2-oxopentanoate + L-glutamate | cytosol | 2.6.1.42 | 888816.3.1726_18.peg | -
2-oxoisovalerate dehydrogenase (acylating; 3-methyl-2-oxopentanoate) | 3-methyl-2-oxopentanoate + CoA + NAD+ → 2-methylbutanoyl-CoA(4-) + CO2 + NADH | cytosol | 1.2.1.25 | - | -
(S)-2-methylbutanoyl-CoA:oxygen 2,3-oxidoreductase | 2 2-methylbutanoyl-CoA(4-) + O2 → 2 2-methylcrotonoyl-CoA(4-) + 2 H2O | cytosol | 1.3.8.1 | HMPREF9389_RS10770 | -
Leucine Transaminase | 2-Oxoglutarate + L-leucine ⇌ 4-methyl-2-oxopentanoate + L-glutamate | cytosol | 2.6.1.42, 2.6.1.6, 2.6.1.67 | 888816.3.1726_18.peg | -
2-oxoisovalerate dehydrogenase (acylating; 4-methyl-2-oxopentaoate) | 4-methyl-2-oxopentanoate + CoA + NAD+ ⇌ CO2 + Isovaleryl-CoA + NADH | cytosol | 1.2.1.25 | - | -
(2R,3S)-3-methylmalate:NAD+ oxidoreductase | D-erythro-3-Methylmalate + NAD+ → 2-Oxobutanoate + CO2 + NADH | cytosol | - | 888816.3.1497.peg | -
(S)-2-Aceto-2-hydroxybutanoate pyruvate-lyase (carboxylating) | 2-Oxobutanoate + Hydroxy ethyl Thiamin diphosphate ⇌ (S)-2-Aceto-2-hydroxybutanoate + Thiamine diphosphate | cytosol | 2.2.1.6 | 888816.3.126_7.peg or 888816.3.127_6.peg | -
(S)-2-Aceto-2-hydroxybutanoate isomerase | (S)-2-Aceto-2-hydroxybutanoate ⇌ (R)-3-Hydroxy-3-methyl-2-oxopentanoate | cytosol | 1.1.1.86, 5.4.99.3 | (WP_002927675.1 or HMPREF9389_RS10565) or (HMPREF9389_RS10565 or WP_002927675.1) | -
(R)-2,3-Dihydroxy-3-methylpentanoate:NADP+ oxidoreductase | (R)-2,3-Dihydroxy-3-methylpentanoate + NADP+ ⇌ (R)-3-Hydroxy-3-methyl-2-oxopentanoate + H+ + NADPH | cytosol | 1.1.1.86 | (WP_002927675.1 or HMPREF9389_RS10565) or (WP_002927675.1 or HMPREF9389_RS10565) | -
ketol-acid reductoisomerase (2-Acetolactate) | (S)-2-Aceto-2-hydroxybutanoate + H+ + NADPH ⇌ (R)-2,3-Dihydroxy-3-methylpentanoate + NADP+ | cytosol | 1.1.1.86 | 888816.3.125.peg | -
Dihydroxy-acid dehydratase (2,3-dihydroxy-3-methylpentanoate) | (R)-2,3-Dihydroxy-3-methylpentanoate → 3-methyl-2-oxopentanoate + H2O | cytosol | 4.2.1.9 | 888816.3.455.peg | -
pyruvatethiamin diphosphate acetaldehydetransferase | H+ + Pyruvate + Thiamine diphosphate → CO2 + Hydroxy ethyl Thiamin diphosphate | cytosol | 2.2.1.6 | (HMPREF9389_RS10555 and (WP_002927678.1 or HMPREF9389_RS10560)) or (HMPREF9389_RS03095 and HMPREF9389_RS03090) or WP_002927679.1 | -
2-Acetolactate pyruvate-lyase (carboxylating) | (S)-2-Acetolactate + Thiamine diphosphate ⇌ Hydroxy ethyl Thiamin diphosphate + Pyruvate | cytosol | 2.2.1.6 | 888816.3.126_7.peg or 888816.3.127_6.peg | -
acetolactate synthase | H+ + 2 Pyruvate → (S)-2-Acetolactate + CO2 | cytosol | 2.2.1.6 | WP_002927679.1 | -
(S)-2-Acetolactate isomerase | (S)-2-Acetolactate ⇌ 2-Oxo-3-hydroxyisovalerate | cytosol | 5.4.99.3, 1.1.1.86 | 888816.3.125.peg | -
ketol-acid reductoisomerase (2,3-dihydroxy-3-methylbutanoate) | (R)-2,3-Dihydroxy-3-methylbutanoate + NADP+ ⇌ 2-Oxo-3-hydroxyisovalerate + H+ + NADPH | cytosol | 1.1.1.86 | 888816.3.125.peg | -
ketol-acid reductoisomerase (2,3-dihydroxy-3-methylbutanoate) | (R)-2,3-Dihydroxy-3-methylbutanoate + NADP+ ⇌ (S)-2-Acetolactate + H+ + NADPH | cytosol | 1.1.1.86 | 888816.3.125.peg | -
Lipoamide synthase | S-Acetyldihydrolipoamide + Thiamine diphosphate → Hydroxy ethyl Thiamin diphosphate + lipoamide | cytosol | 1.2.4.1 | HMPREF9389_RS03095 and HMPREF9389_RS03090 | -
3-isopropylmalate dehydrogenase (EC 1.1.1.85) | 3-Carboxy-2-hydroxy-4-methylpentanoate + NAD+ ⇌ 3-Carboxy-4-methyl-2-oxopentanoate + H+ + NADH | cytosol | 1.1.1.85 | 888816.3.1497.peg | -
2-Oxo-4-methyl-3-carboxypentanoate decarboxylation | 3-Carboxy-4-methyl-2-oxopentanoate + H+ → 4-methyl-2-oxopentanoate + CO2 | cytosol | 1.1.1.85 | - | -
3-isopropylmalate dehydratase | 3-Carboxy-2-hydroxy-4-methylpentanoate ⇌ 2-Isopropylmaleate + H2O | cytosol | 4.2.1.33 | 888816.3.1499_15.peg or 888816.3.1500_16.peg | -
2-isopropylmalate hydratase | 2-Isopropylmaleate + H2O ⇌ 3-Carboxy-3-hydroxy-4-methylpentanoate | cytosol | 4.2.1.33 | 888816.3.1499_15.peg or 888816.3.1500_16.peg | -
(2R,3S)-2-methylmalyl-CoA hydro-lyase (2-methylfumaryl-CoA-forming) | L-erythro-3-Methylmalyl-CoA ⇌ H2O + H+ + Mesaconyl-CoA | cytosol | - | WP_002927631.1 | -

Subsystem: Valine, leucine, and isoleucine metabolism